One subsystem of 4_gapfilling_aucome (AuReMe/MeneVal), a genome-scale metabolic model of an organism or community that the file does not name: 3 reactions and 7 genes.

- 2-oxoglutarate + a [2-oxoglutarate dehydrogenase E2 protein] N6-lipoyl-L-lysine + H+ => a [2-oxoglutarate dehydrogenase E2 protein] N6-S-succinyldihydrolipoyl-L-lysine + CO2 in the cytosol. 2-oxoglutarate dehydrogenase E1 component, encoded by (c0803) or (c0804) or (c0145) or (c5032) or (c5035).
- a [2-oxoglutarate dehydrogenase E2 protein] N6-S-succinyldihydrolipoyl-L-lysine + CoA => succinyl-CoA + a [2-oxoglutarate dehydrogenase E2 protein] N6-dihydrolipoyl-L-lysine in the cytosol. 2-oxoglutarate dehydrogenase E1 component, encoded by (c0803) or (c0804) or (c0145) or (c5032) or (c5034) or (c5035).
- a [2-oxoglutarate dehydrogenase E2 protein] N6-dihydrolipoyl-L-lysine + NAD+ => NADH + H+ + a [2-oxoglutarate dehydrogenase E2 protein] N6-lipoyl-L-lysine in the cytosol. Dihydrolipoamide dehydrogenase, encoded by (c0803) or (c0145) or (c5032) or (c0804) or (c0140) or (c5035).

Subsystem: 2-oxoglutarate decarboxylation to succinyl-CoA